Secondary transporters in an organism or community that the file does not name
Subsystem of Caulo (uditakankananonononono/mega27-02-virtual-cell), a genome-scale metabolic model of an organism or community that the file does not name. It holds 6 reactions and 5 genes.
The model file names no subsystems; reactions are grouped by the subsystem or pathway that their identifiers have in BiGG, VMH, KEGG or MetaCyc, so a group may be only a fragment of its pathway.

1. ABG4t2
   4-aminobenzoate-glutamate [extracellular space] + H+ [extracellular space] → 4-aminobenzoate-glutamate [cytosol] + H+ [cytosol]
   Genes: CCNA_00614 or CCNA_01696

2. CAt6
   Calcium [cytosol] + Sodium [extracellular space] ⇌ Calcium [extracellular space] + Sodium [cytosol]

3. GALt2_3
   Beta D-Galactose [extracellular space] + H+ [extracellular space] → Beta D-Galactose [cytosol] + H+ [cytosol]

4. D sorbitol transport in via proton symport (SBTt2)
   H+ [extracellular space] + D-Sorbitol [extracellular space] → H+ [cytosol] + D-Sorbitol [cytosol]
   Genes: CCNA_03125

5. Major Facilitator(MFS) TCDB:2.A.18.6.3 (r1143)
   L-Aspartate [extracellular space] + Sodium [extracellular space] → L-Aspartate [cytosol] + Sodium [cytosol]
   Genes: CCNA_01161

6. Major Facilitator(MFS) TCDB:2.A.1.14.6 (r2136)
   Sodium [extracellular space] + Phosphate [extracellular space] → Sodium [cytosol] + Phosphate [cytosol]
   Genes: CCNA_00295